# Cardiolipin Biosynthesis CL(14:0/i-17:0/i-20:0/23:0) (SMP0203954)

Organism: Homo sapiens
Category: Metabolite Pathway / Metabolic

## Description
Cardiolipin (CL) is an important component of the inner mitochondrial membrane where it constitutes about 20% of the total lipid composition. It is essential for the optimal function of numerous enzymes that are involved in mitochondrial energy metabolism (Wikipedia). Cardiolipin biosynthesis occurs mainly in the mitochondria, but there also exists an alternative synthesis route for CDP-diacylglycerol that takes place in the endoplasmic reticulum. This second route may supplement this pathway. All membrane-localized enzymes are coloured dark green in the image. First, dihydroxyacetone phosphate (or glycerone phosphate) from glycolysis is used by the cytosolic enzyme glycerol-3-phosphate dehydrogenase [NAD(+)] to synthesize sn-glycerol 3-phosphate. Second, the mitochondrial outer membrane enzyme glycerol-3-phosphate acyltransferase esterifies an acyl-group to the sn-1 position of sn-glycerol 3-phosphate to form 1-acyl-sn-glycerol 3-phosphate (lysophosphatidic acid or LPA). Third, the enzyme 1-acyl-sn-glycerol-3-phosphate acyltransferase converts LPA into phosphatidic acid (PA or 1,2-diacyl-sn-glycerol 3-phosphate) by esterifying an acyl-group to the sn-2 position of the glycerol backbone. PA is then transferred to the inner mitochondrial membrane to continue cardiolipin synthesis. Fourth, magnesium-dependent phosphatidate cytidylyltransferase catalyzes the conversion of PA into CDP-diacylglycerol. Fifth, CDP-diacylglycerol--glycerol-3-phosphate 3-phosphatidyltransferase synthesizes phosphatidylglycerophosphate (PGP). Sixth, phosphatidylglycerophosphatase and protein-tyrosine phosphatase dephosphorylates PGP to form phosphatidylglycerol (PG). Last, cardiolipin synthase catalyzes the synthesis of cardiolipin by transferring a phosphatidyl group from a second CDP-diacylglycerol to PG. It requires a divalent metal cation cofactor.

## References
PMID 16678169, PMID 21173190, PMID 22409430, PMID 18238778, PMID 16460752, PMID 24549054, PMID 7772607, PMID 14702039, PMID 17974005